Linoleic acid metabolism in Rubrivivax gelatinosus (strain NBRC 100245 / IL144)
Subsystem of Path2Models BMID000000141363, a genome-scale metabolic model of Rubrivivax gelatinosus (strain NBRC 100245 / IL144). It holds 1 reaction and 1 gene.
The model assigns no subsystems; reactions are grouped by the KEGG pathway of their KEGG reaction, so a group may be only a fragment of its pathway. Arrows are two-way because the pipeline did not curate directions.

- linoleate + 1-acylglycerophosphocholine <=> a 1,2-diacyl-sn-glycero-3-phosphocholine + H2O in the intracellular. Phosphatidylcholine 2-acylhydrolase (EC 3.1.1.4), encoded by RGE_10060.